AGORA2 Bacteroides vulgatus ERR2230095: Pyrimidine catabolism
Organism: Bacteroides vulgatus ERR2230095
10 reactions and 8 genes.

- dCMP + H2O + H+ ⇌ dUMP + Ammonium in the cytosol. DCMP Deaminase (EC 3.5.4.12), encoded by ERR2230095.contigs.RAST.CDS.1065.
- dUMP + H2O → Deoxyuridine + phosphate in the cytosol. 5-Nucleotidase (dUMP) (EC 3.1.3.5, 3.1.3.89), encoded by (ERR2230095.contigs.RAST.CDS.2500 or ERR2230095.contigs.RAST.CDS.4241 or ERR2230095.contigs.RAST.CDS.2499) or ERR2230095.contigs.RAST.CDS.410.
- dUTP + H2O → dUMP + H+ + Diphosphate in the cytosol. DUTP Diphosphatase (EC 3.6.1.-, 3.6.1.23, 3.6.1.9), encoded by ERR2230095.contigs.RAST.CDS.1875.
- H2O + UMP → phosphate + Uridine in the cytosol. 5-Nucleotidase (UMP) (EC 3.1.3.5), encoded by ERR2230095.contigs.RAST.CDS.2500 or ERR2230095.contigs.RAST.CDS.2499 or ERR2230095.contigs.RAST.CDS.4241.
- phosphate + Uridine ⇌ alpha-D-Ribose 1-phosphate + uracil in the cytosol. Pyrimidine-Nucleoside Phosphorylase (Uracil) (EC 2.4.2.2, 2.4.2.3), encoded by ERR2230095.contigs.RAST.CDS.213.
- dCMP + H2O → Deoxycytidine + phosphate in the cytosol. 5-Nucleotidase (dCMP) (EC 3.1.3.5, 3.1.3.89), encoded by ERR2230095.contigs.RAST.CDS.4241 or ERR2230095.contigs.RAST.CDS.2499 or ERR2230095.contigs.RAST.CDS.2500.
- Deoxycytidine + H2O + H+ → Deoxyuridine + Ammonium in the cytosol. Deoxycytidine Deaminase (EC 3.5.4.5), encoded by ERR2230095.contigs.RAST.CDS.3943.
- CMP + H2O → Cytidine + phosphate in the cytosol. 5-Nucleotidase (CMP) (EC 3.1.3.5, 3.1.3.91), encoded by ERR2230095.contigs.RAST.CDS.2500 or ERR2230095.contigs.RAST.CDS.2499 or ERR2230095.contigs.RAST.CDS.4241.
- Cytidine + H2O + H+ → Ammonium + Uridine in the cytosol. Cytidine Deaminase (EC 3.5.4.5), encoded by ERR2230095.contigs.RAST.CDS.3943.
- dTMP + H2O → phosphate + Thymidine in the cytosol. 5-Nucleotidase (dTMP) (EC 3.1.3.35, 3.1.3.5, 3.1.3.89), encoded by ERR2230095.contigs.RAST.CDS.4241 or ERR2230095.contigs.RAST.CDS.2499 or ERR2230095.contigs.RAST.CDS.2500.

Genes: ERR2230095.contigs.RAST.CDS.3943, ERR2230095.contigs.RAST.CDS.1065, ERR2230095.contigs.RAST.CDS.1875, ERR2230095.contigs.RAST.CDS.2500, ERR2230095.contigs.RAST.CDS.4241, ERR2230095.contigs.RAST.CDS.2499, ERR2230095.contigs.RAST.CDS.410, ERR2230095.contigs.RAST.CDS.213